D-Glutamine and D-glutamate metabolism in an organism or community that the file does not name
Subsystem of Eubacterium_5 (cgj-tang/MAMBO_MCMC_run), a genome-scale metabolic model of an organism or community that the file does not name. It holds 3 reactions and 2 genes.
The model file names no subsystems; reactions are grouped by the subsystem or pathway that their identifiers have in BiGG, VMH, KEGG or MetaCyc, so a group may be only a fragment of its pathway.

- ATP + L-Alanine + UDP-MurNAc → ADP + Phosphate + H+ + UDP-N-acetylmuramoyl-L-alanine in the cytosol_0. UDP-N-acetylmuramate:L-alanine ligase (ADP-forming) (EC 6.3.2.8), encoded by kb|g.1781.peg.892.
- ATP + D-Glutamate + UDP-N-acetylmuramoyl-L-alanine → ADP + Phosphate + H+ + UDP-N-acetylmuramoyl-L-alanyl-D-glutamate in the cytosol_0. UDP-N-acetylmuramoyl-L-alanine:D-glutamate ligase(ADP-forming) (EC 6.3.2.9), encoded by kb|g.1781.peg.40.
- L-Glutamate → D-Glutamate in the cytosol_0. L-Glutamate racemase (EC 5.1.1.3), encoded by unknown gene.

Genes: kb|g.1781.peg.892, kb|g.1781.peg.40